Ruminococcus gnavus ATCC 29149 (cgj-tang/MAMBO_MCMC_run): Exchange and demand reactions
Organism: Mediterraneibacter gnavus ATCC 29149
112 reactions.

Boundary reactions, extracellular, leaves the system: (S)-propane-1,2-diol; acetaldehyde; N-acetyl-D-galactosamine; L-alanyl-L-aspartate; L-alanyl-L-glutamine; L-alanyl-L-glutamate; L-alanylglycine; L-alanyl-L-histidine; L-alanyl-L-leucine; L-alanyl-L-threonine; Arbutin; Cadmium; carbon dioxide; chromate; Dextrin; ethanol; Ferrichrome; Glycyl-L-asparagine; Glycyl-L-aspartate; glycine betaine; Gly-Cys; Glycyl-L-glutamine; Glycyl-L-glutamate; Glycylleucine; Glycyl-L-methionine; Glycylphenylalanine; Glycylproline; Glycyl-L-tyrosine; Hg2+; (R)-lactate; Maltohexaose; maltotriose; mannotriose (beta-1,4); D-Methionine; L-methionyl-L-alanine; L-methionine-R-sulfoxide; Ammonium; O2; propionate; Diphosphate; Salicin; Stachyose; Succinate; Urea.
Boundary reactions, extracellular, both ways: meso-2,6-Diaminoheptanedioate; acetate; N-acetyl-D-glucosamine; N-acetylneuraminate; L-alanine; L-arabinose; L-asparagine; L-aspartate(1-); Biotin; calcium(2+); L-cysteinylglycine; Chloride; Co2+; Cu2+; L-cysteine; laurate; 2-deoxy-D-ribose; Fe2+; Fe3+; Formate; D-Fructose; Fumarate; D-Galactose; D-glucose; L-glutamine; L-glutamate(1-); Glycine; Glycerol 3-phosphate; Oxidized glutathione; Reduced glutathione; proton; Water; L-histidine; Hypoxanthine; potassium; L-leucine; L-lysinium(1+); Maltose; D-Mannose; Melibiose; L-methionine; L-Methionine Sulfoxide; magnesium; Mn2+; Sodium; Nicotinate; NMN; Nitrite; L-phenylalanine; hydrogenphosphate; (R)-Pantothenate; L-proline; Putrescine; Raffinose; D-ribose; Riboflavin; L-serine; sulfate; Spermidine; Sucrose; L-threonine; tetradecanoate (n-C14:0); L-tyrosine; uracil; Xanthine; aldehydo-D-xylose; Zinc.
Boundary reactions, cytosol, leaves the system: Produced biomass.